Nitrogen metabolism in Campylobacter fetus subsp. fetus
Subsystem of 32019.101 (emmamglass/PATHGENN), a genome-scale metabolic model of Campylobacter fetus subsp. fetus. It holds 7 reactions and 13 genes.
The model file names no subsystems; reactions are grouped by the subsystem or pathway that their identifiers have in BiGG, VMH, KEGG or MetaCyc, so a group may be only a fragment of its pathway.
Gene identifiers with a prefix, such as cff:CFF8240_1210, appear to be sequence matches in KEGG and can belong to other species.

- Ethylnitronate + O2 + FMNH2 + H+ ⇌ H2O + FMN + Acetaldehyde + Nitrite in the cytosol. ethylnitronate:oxygen 2-oxidoreductase (nitrite-forming) (EC 1.13.12.16), encoded by cff:CFF8240_1210.
- 3 NADH + 4 H+ + Nitrite → NH4OH + H2O + 3 NAD in the cytosol. ammonium-hydroxide:NADP+ oxidoreductase (EC 1.7.1.4), encoded by splu:LK06_009210.
- 2 H2O + NH3 + 6 Cytochrome c3+ ⇌ 7 H+ + Nitrite + 6 Cytochrome c2+ in the cytosol. ammonia:ferricytochrome-c oxidoreductase (EC 1.7.2.2), encoded by cfv:CFVI03293_1296 or hbi:HBZC1_10540 or cff:CFF8240_1243.
- Carbamate + ATP ⇌ ADP + Carbamoylphosphate in the cytosol. ATP:carbamate phosphotransferase (EC 2.7.2.2), encoded by ctc:CTC_01706 or haxi:HAALTHF_04080n or cff:CFF8240_0374 or cff:CFF8240_0319 or cff:CFF8240_0647.
- R-CN + 2 H2O ⇌ Carboxylic acid + NH3 in the cytosol. Nitrile aminohydrolase (EC 3.5.5.1, 3.5.5.2, 3.5.5.5), encoded by cff:CFF8240_0615.
- Hydroxylamine + NADH + 2 H+ → H2O + NAD + NH3 in the cytosol. Hydroxylamine Reductase (Nadh) (EC 1.7.1.10, 1.7.99.1), encoded by cft:CFF04554_0919.
- N2 + 16 H2O + 16 ATP + 8 Reducedferredoxin ⇌ 16 ADP + 16 Phosphate + 2 NH3 + 6 H+ + 8 Oxidizedferredoxin + H2 in the cytosol. reduced ferredoxin:dinitrogen oxidoreductase (ATP-hydrolysing) (EC 1.18.6.1), encoded by mae:Maeo_0506.